One subsystem of Path2Models BMID000000142089, a genome-scale metabolic model of Xylella fastidiosa (strain GB514): 8 reactions and 6 genes.
The model assigns no subsystems; reactions are grouped by the KEGG pathway of their KEGG reaction, so a group may be only a fragment of its pathway. Arrows are two-way because the pipeline did not curate directions.

1. L-cysteine:[ThiI] sulfurtransferase, EC 2.8.1.7
   L-cysteine zwitterion + [Enzyme]-cysteine ⇌ L-alanine zwitterion + [Enzyme]-S-sulfanylcysteine  (intracellular)
   Genes: XFLM_09045

2. ATP:4-amino-2-methyl-5-phosphomethylpyrimidine phosphotransferase, EC 2.7.4.7
   2-Methyl-4-amino-5-hydroxymethylpyrimidine diphosphate + ADP ⇌ ATP + 4-amino-2-methyl-5-phosphonatomethylpyrimidine(2-)  (intracellular)
   Genes: XFLM_01885

3. ATP:4-amino-5-hydroxymethyl-2-methylpyrimidine 5-phosphotransferase, EC 2.7.1.49
   H(+) + ADP + 4-amino-2-methyl-5-phosphonatomethylpyrimidine(2-) ⇌ ATP + 4-amino-5-hydroxymethyl-2-methylpyrimidine  (intracellular)
   Genes: XFLM_01885

4. R03472
   4-amino-5-hydroxymethyl-2-methylpyrimidine ⇌ 5-amino-1-(5-phosphonato-D-ribosyl)imidazol-3-ium  (intracellular)
   Genes: XFLM_10240

5. 2-methyl-4-amino-5-hydroxymethylpyrimidine-diphosphate:4-methyl-5-(2-phosphoethyl)-thiazole 2-methyl-4-aminopyridine-5-methenyltransferase, EC 2.5.1.3
   H(+) + 2-Methyl-4-amino-5-hydroxymethylpyrimidine diphosphate + 4-methyl-5-(2-phosphonatooxyethyl)thiazole(2-) ⇌ diphosphate(3-) + thiamine(1+) monophosphate(2-)  (intracellular)
   Genes: XFLM_02725

6. ATP:thiamin-phosphate phosphotransferase, EC 2.7.4.16
   ATP + thiamine(1+) monophosphate(2-) ⇌ ADP + Thiamine diphosphate  (intracellular)
   Genes: XFLM_03070

7. Thiamin diphosphate phosphohydrolase, EC 3.6.1.15
   H2O + Thiamine diphosphate ⇌ H(+) + thiamine(1+) monophosphate(2-) + phosphate  (intracellular)
   Genes: XFLM_03070

8. 1-Deoxy-D-xylulose-5-phosphate pyruvate-lyase (carboxylating), EC 2.2.1.7
   H(+) + pyruvate + D-glyceraldehyde 3-phosphate ⇌ CO(2) + 1-deoxy-D-xylulose 5-phosphate(2-)  (intracellular)
   Genes: XFLM_00550

Subsystem: Thiamine metabolism